Path2Models BMID000000142235: Glycine, serine and threonine metabolism
Organism: Escherichia coli (strain B / BL21-DE3)
36 reactions and 66 genes.
The model assigns no subsystems; reactions are grouped by the KEGG pathway of their KEGG reaction, so a group may be only a fragment of its pathway. Arrows are two-way because the pipeline did not curate directions.

reaction | equation | compartment | EC | gene rule | PMID
ATP:L-aspartate 4-phosphotransferase | ATP + L-aspartate(1-) <=> 4-phosphonato-L-aspartic acid(2-) + ADP | intracellular | 2.7.2.4 | B21_00002 or B21_03775 or B21_03856 or MetaCyc_GIYE_2_MONOMER or MetaCyc_GIYE_3862_MONOMER or MetaCyc_GIYE_3944_MONOMER | -
L-Aspartate-4-semialdehyde:NADP+ oxidoreductase (phosphorylating) | H(+) + 4-phosphonato-L-aspartic acid(2-) + NADPH <=> L-aspartate 4-semialdehyde + NADP(+) + phosphate | intracellular | 1.2.1.11 | B21_03238 or MetaCyc_GIYE_3305_MONOMER | -
L-Homoserine:NAD+ oxidoreductase | H(+) + NADH(2-) + L-aspartate 4-semialdehyde <=> L-homoserine zwitterion + NAD(+) | intracellular | 1.1.1.3 | B21_00002 or B21_03775 | -
ATP:L-homoserine O-phosphotransferase | H(+) + O-phosphonato-L-homoserine(2-) + ADP <=> ATP + L-homoserine zwitterion | intracellular | 2.7.1.39 | B21_00003 or MetaCyc_GIYE_3_MONOMER | -
L-homoserine:NADP+ oxidoreductase | H(+) + L-aspartate 4-semialdehyde + NADPH <=> L-homoserine zwitterion + NADP(+) | intracellular | 1.1.1.3 | B21_00002 or B21_03775 or MetaCyc_GIYE_2_MONOMER | -
p-Cumic alcohol:NADP+ oxidoreductase | H2O + betaine aldehyde + NADP(+) <=> 2 H(+) + betaine + NADPH | intracellular | 1.2.1.8 | B21_00271 | -
p-cumic alcohol:NAD+ oxidoreductase | H2O + betaine aldehyde + NAD(+) <=> 2 H(+) + NADH(2-) + betaine | intracellular | 1.2.1.3, 1.2.1.8 | B21_00271 or MetaCyc_GIYE_276_MONOMER | -
Trimethylaminoacetate:L-homosysteine S-methyltransferase | homocysteine zwitterion + betaine <=> N,N-dimethylglycine zwitterion + L-methionine zwitterion | intracellular | 2.1.1.5 | B21_03657 or B21_03851 | -
3-Phospho-D-glycerate:NAD+ 2-oxidoreductase | H(+) + NADH(2-) + 3-phospho-hydroxypyruvate <=> 3-phospho-D-glycerate + NAD(+) | intracellular | 1.1.1.95 | B21_02707 or MetaCyc_GIYE_2765_MONOMER | -
2-Phospho-D-glycerate 2,3-phosphomutase | 3-phospho-D-glycerate <=> 2-phospho-D-glycerate | intracellular | 5.4.2.1, 5.4.2.4 | B21_00697 or B21_03421 or B21_04236 or MetaCyc_GIYE_3491_MONOMER or MetaCyc_GIYE_715_MONOMER or MetaCyc_GIYE_4329_MONOMER | -
ATP:(R)-glycerate 2-phosphotransferase | H(+) + 2-phospho-D-glycerate + ADP <=> D-glycerate + ATP | intracellular | 2.7.1.165, 2.7.1.31 | MetaCyc_GIYE_3000_MONOMER | -
ATP:(R)-glycerate 3-phosphotransferase | H(+) + 3-phospho-D-glycerate + ADP <=> D-glycerate + ATP | intracellular | 2.7.1.31 | B21_00469 or B21_02940 or MetaCyc_GIYE_472_MONOMER | -
D-Glycerate:NAD+ 2-oxidoreductase | H(+) + NADH(2-) + 3-hydroxypyruvate <=> D-glycerate + NAD(+) | intracellular | 1.1.1.26, 1.1.1.29, 1.1.1.79, 1.1.1.81 | B21_01037 | -
D-Glycerate:NADP+ 2-oxidoreductase | H(+) + 3-hydroxypyruvate + NADPH <=> D-glycerate + NADP(+) | intracellular | 1.1.1.79, 1.1.1.81, 1.1.1.92 | B21_01037 or MetaCyc_GIYE_1063_MONOMER | -
R08558 | H(+) + betaine aldehyde + NADPH <=> NADP(+) + choline | intracellular | 1.1.1.-, 1.1.1.1 | B21_00270 | -
choline:acceptor 1-oxidoreductase | choline + an oxidized electron acceptor <=> AH2 + betaine aldehyde | intracellular | 1.1.99.1 | B21_00270 or MetaCyc_GIYE_275_MONOMER | -
R08557 | H(+) + NADH(2-) + betaine aldehyde <=> NAD(+) + choline | intracellular | 1.1.1.-, 1.1.1.1, 1.1.99.1 | B21_00270 or MetaCyc_GIYE_1469_MONOMER | -
L-threonine:NAD+ oxidoreductase | 2 H(+) + NADH(2-) + L-2-amino-3-oxobutanoate <=> L-threonine zwitterion + NAD(+) | intracellular | 1.1.1.103 | B21_03425 or MetaCyc_GIYE_3495_MONOMER | -
dihydrolipoylprotein:NAD+ oxidoreductase | H(+) + NADH(2-) + lipoylprotein <=> dihydrolipoylprotein + NAD(+) | intracellular | 1.8.1.4 | B21_00114 | -
S-aminomethyldihydrolipoylprotein:(6S)-tetrahydrofolate aminomethyltransferase (ammonia-forming) | NH4(+) + dihydrolipoylprotein + (6R)-5,10-methylenetetrahydrofolate <=> (6S)-5,6,7,8-tetrahydrofolate + S(8)-aminomethyldihydrolipoylprotein | intracellular | 2.1.2.10 | B21_02700 or B21_02407 | -
glycine:lipoylprotein oxidoreductase (decarboxylating and acceptor-aminomethylating) | CO(2) + S(8)-aminomethyldihydrolipoylprotein <=> glycine + lipoylprotein | intracellular | 1.4.4.2 | B21_02698 | -
L-Allothreonine acetaldehyde-lyase | glycine + acetaldehyde <=> L-allothreonine zwitterion | intracellular | 4.1.2.48, 4.1.2.49, 4.1.2.5 | B21_00881 | -
5,10-Methylenetetrahydrofolate:glycine hydroxymethyltransferase | (6R)-5,10-methylenetetrahydrofolate + H2O + glycine <=> L-serine + (6S)-5,6,7,8-tetrahydrofolate | intracellular | 2.1.2.1 | B21_02407 or B21_02700 or MetaCyc_GIYE_2450_MONOMER | -
O-phospho-L-serine phosphohydrolase | H2O + O-phospho-L-serine <=> L-serine + phosphate | intracellular | 3.1.3.2, 3.1.3.26, 3.1.3.3, 3.1.3.8 | B21_04229 or MetaCyc_GIYE_4322_MONOMER | -
L-serine ammonia-lyase | NH4(+) + pyruvate <=> L-serine | intracellular | 4.2.1.13, 4.3.1.15, 4.3.1.17, 4.3.1.19 | B21_01772 or B21_02604 or B21_02930 or B21_02935 or B21_03599 or MetaCyc_GIYE_2990_MONOMER or MetaCyc_GIYE_1800_MONOMER or MetaCyc_GIYE_2656_MONOMER | -
CDP-diacylglycerol:L-serine 3-phosphatidyltransferase | H(+) + CMP + 3-sn-phosphatidyl-L-serine <=> a CDP-diacylglycerol + L-serine | intracellular | 2.7.8.8 | B21_02443 or MetaCyc_GIYE_2486_MONOMER | -
L-serine hydro-lyase [adding 1-C-(indol-3-yl)glycerol 3-phosphate; L-tryptophan and glyceraldehyde-3-phosphate-forming] | H2O + D-glyceraldehyde 3-phosphate + L-tryptophan zwitterion <=> L-serine + (1S,2R)-1-C-(indol-3-yl)glycerol 3-phosphate(2-) | intracellular | 4.2.1.20 | B21_01244 or B21_01245 or MetaCyc_GIYE_1268_MONOMER or MetaCyc_GIYE_1269_MONOMER | -
L-Serine:glyoxylate aminotransferase | L-serine + glyoxylate <=> glycine + 3-hydroxypyruvate | intracellular | 2.6.1.45 | B21_02407 | -
L-threonine acetaldehyde-lyase (glycine-forming) | glycine + acetaldehyde <=> L-threonine zwitterion | intracellular | 4.1.2.48, 4.1.2.5 | B21_00881 | -
L-threonine ammonia-lyase (2-oxobutanoate-forming) | NH4(+) + 2-oxobutanoate <=> L-threonine zwitterion | intracellular | 4.3.1.19 | B21_02935 or B21_03599 or MetaCyc_GIYE_2990_MONOMER or MetaCyc_GIYE_2995_MONOMER or MetaCyc_GIYE_3677_MONOMER | -
O-phospho-L-homoserine phosphate-lyase (adding water;L-threonine-forming) | O-phosphonato-L-homoserine(2-) + H2O <=> L-threonine zwitterion + phosphate | intracellular | 4.2.3.1, 4.2.99.2 | B21_00004 or MetaCyc_GIYE_4_MONOMER | -
Acetyl-CoA:glycine C-acetyltransferase | H(+) + CoA + L-2-amino-3-oxobutanoate <=> acetyl-CoA(4-) + glycine | intracellular | 2.3.1.29, 2.3.1.37 | B21_03426 or MetaCyc_GIYE_3496_MONOMER | -
serine racemase | L-serine <=> D-serine zwitterion | intracellular | 5.1.1.10, 5.1.1.18 | - | -
D-serine ammonia-lyase | NH4(+) + pyruvate <=> D-serine zwitterion | intracellular | 4.3.1.18 | B21_02237 or MetaCyc_GIYE_2275_MONOMER | -
3-Phosphoserine:2-oxoglutarate aminotransferase | 2-oxoglutarate + O-phospho-L-serine <=> 3-phospho-hydroxypyruvate + L-glutamate | intracellular | 2.6.1.52 | B21_00918 or MetaCyc_GIYE_942_MONOMER | -
aminoacetone:oxygen oxidoreductase(deaminating) | NH4(+) + hydrogen peroxide + methylglyoxal <=> ammonioacetone + H2O + dioxygen | intracellular | 1.4.3.21, 1.4.3.4 | MetaCyc_GIYE_1391_MONOMER | -

Genes: B21_00697, B21_03421, B21_04236, MetaCyc_GIYE_3491_MONOMER, MetaCyc_GIYE_715_MONOMER, MetaCyc_GIYE_4329_MONOMER, B21_00270, MetaCyc_GIYE_275_MONOMER, B21_00271, MetaCyc_GIYE_276_MONOMER, B21_00469, B21_02940, MetaCyc_GIYE_472_MONOMER, B21_02707, MetaCyc_GIYE_2765_MONOMER, B21_00881, B21_00002, B21_03775, B21_03856, MetaCyc_GIYE_2_MONOMER, MetaCyc_GIYE_3862_MONOMER, MetaCyc_GIYE_3944_MONOMER, B21_00918, MetaCyc_GIYE_942_MONOMER, B21_04229, MetaCyc_GIYE_4322_MONOMER, B21_02407, B21_02700, MetaCyc_GIYE_2450_MONOMER, B21_02935, B21_03599, MetaCyc_GIYE_2990_MONOMER, MetaCyc_GIYE_2995_MONOMER, MetaCyc_GIYE_3677_MONOMER, B21_00004, MetaCyc_GIYE_4_MONOMER, B21_03425, MetaCyc_GIYE_3495_MONOMER, B21_03426, MetaCyc_GIYE_3496_MONOMER, B21_03238, MetaCyc_GIYE_3305_MONOMER, B21_01772, B21_02604, B21_02930, MetaCyc_GIYE_1800_MONOMER, MetaCyc_GIYE_2656_MONOMER, B21_00003, MetaCyc_GIYE_3_MONOMER, B21_02698, B21_02237, MetaCyc_GIYE_2275_MONOMER, B21_01037, MetaCyc_GIYE_1063_MONOMER, B21_00114, B21_02443, MetaCyc_GIYE_2486_MONOMER, B21_01244, B21_01245, MetaCyc_GIYE_1268_MONOMER, MetaCyc_GIYE_1269_MONOMER, MetaCyc_GIYE_1469_MONOMER, B21_03657, B21_03851, MetaCyc_GIYE_3000_MONOMER, MetaCyc_GIYE_1391_MONOMER